sucrose degradation III (sucrose invertase) in an organism or community that the file does not name
Subsystem of miBC2022_Adlercreutzia_murintestinalis_DSM112345-draft (thh32/MiMiC2), a genome-scale metabolic model of an organism or community that the file does not name. It holds 4 reactions.

1. D-glucose-6-phosphate aldose-ketose-isomerase (rxn00558_c0), EC 5.3.1.9
   D-glucose-6-phosphate <=> D-fructose-6-phosphate  (cytosol)

2. beta-D-Glucose 6-phosphate ketol-isomerase (rxn02380_c0), EC 5.3.1.9
   beta-D-Glucose 6-phosphate <=> D-fructose-6-phosphate  (cytosol)

3. alpha-D-Glucose 6-phosphate ketol-isomerase (rxn01977_c0), EC 5.3.1.9
   D-glucose-6-phosphate <=> beta-D-Glucose 6-phosphate  (cytosol)

4. alpha-D-Glucose 6-phosphate ketol-isomerase (rxn15364_c0), EC 5.3.1.9
   6-O-phosphonato-alpha-D-glucopyranose <=> 6-O-phosphonato-beta-D-fructofuranose  (cytosol)